Starch and sucrose metabolism in Dolosigranulum pigrum
Subsystem of 29394.120 (emmamglass/ProbioticsAndWomensHealth), a genome-scale metabolic model of Dolosigranulum pigrum. It holds 14 reactions and 15 genes.
The model file names no subsystems; reactions are grouped by the subsystem or pathway that their identifiers have in BiGG, VMH, KEGG or MetaCyc, so a group may be only a fragment of its pathway.
The model names genes by KEGG entries, such as dpm:FNV33_05750. These are probably homologs, not this organism's own genes.

1. R06088, EC 3.2.1.20, 3.2.1.26, 3.2.1.48
   Sucrose + H2O <=> ALPHA-D-GLUCOSE + FRUCTOSE  (cytosol)
   Genes: dpm:FNV33_05750 or dpm:FNV33_00430 or laci:CW733_16145

2. maltose glucohydrolase, EC 3.2.1.20
   Maltose + H2O <=> 2 ALPHA-D-GLUCOSE  (cytosol)
   Genes: dpm:FNV33_00430 or laci:CW733_16145

3. Isomaltose 6-alpha-D-glucanohydrolase, EC 3.2.1.10
   Brachiose + H2O <=> beta-D-Glucose + ALPHA-D-GLUCOSE  (cytosol)
   Genes: cbe:Cbei_0735

4. Cellobiose Glucohydrolase, EC 3.2.1.21
   CELB + H2O <=> 2 beta-D-Glucose  (cytosol)
   Genes: noa:BKM31_32915

5. Hexokinase, EC 2.7.1.1, 2.7.1.4
   FRUCTOSE + ATP <=> ADP + H+ + 6-O-phosphonato-beta-D-fructofuranose  (cytosol)
   Genes: dpm:FNV33_06950

6. 1,4-alpha-D-Glucan:orthophosphate alpha-D-glucosyltransferase, EC 2.4.1.1
   Glucose-1-phosphate + Amylose <=> Starch + Phosphate  (cytosol)
   Genes: grc:GI584_18295 or dpm:FNV33_05190

7. Adenosine Diphosphate Glucose Pyrophosphorylase, EC 2.7.7.27
   ATP + Glucose-1-phosphate => ADPglucose + PPi  (cytosol)
   Genes: dpm:FNV33_05205 or dpm:FNV33_05200

8. rxn11965, EC 2.7.1.69
   TRHL + Protein N-pros-phosphohistidine <=> Trehalose 6-phosphate + Protein histidine  (cytosol)
   Genes: dpm:FNV33_03160 or dpm:FNV33_00350

9. Protein-N(pai)-phosphohistidine:sugar N(pai)-phosphotransferase, EC 2.7.1.69
   Maltose + Protein N-pros-phosphohistidine <=> maltose-6-phosphate + Protein histidine  (cytosol)
   Genes: dpm:FNV33_03160 or dpm:FNV33_00440 or dpm:FNV33_00350

10. R06212, EC 2.7.1.69
   Sucrose + Protein N-pros-phosphohistidine <=> 6-Phosphosucrose + Protein histidine  (cytosol)
   Genes: dpm:FNV33_05755

11. Beta-Fructofuranosidase, EC 3.2.1.26
   6-Phosphosucrose + H2O <=> D-glucose-6-phosphate + D-Fructose  (cytosol)
   Genes: dpm:FNV33_05750

12. UDPglucose:D-fructose-6-phosphate 2-alpha-D-glucosyltransferase, EC 2.4.1.14
   UDP-glucose + D-fructose-6-phosphate <=> 6-Phosphosucrose + UDP  (cytosol)

13. D-Glucoside glucohydrolase, EC 3.2.1.21
   D-Glucoside + H2O <=> ROH + D-Glucose  (cytosol)
   Genes: noa:BKM31_32915

14. beta-D-Glucose 1-phosphate 1,6-phosphomutase, EC 5.4.2.6
   beta-D-Glucose 1-phosphate <=> beta-D-Glucose 6-phosphate  (cytosol)
   Genes: cdy:F3K33_08785

Genes: dpm:FNV33_06950, dpm:FNV33_05750, dpm:FNV33_00430, laci:CW733_16145, grc:GI584_18295, dpm:FNV33_05190, dpm:FNV33_05205, dpm:FNV33_05200, dpm:FNV33_03160, dpm:FNV33_00350, dpm:FNV33_00440, noa:BKM31_32915, cbe:Cbei_0735, cdy:F3K33_08785, dpm:FNV33_05755